pyrimidine deoxyribonucleosides salvage in Enterobacter hormaechei
Subsystem of Enterobacter-Hormaechei (paromita98/RECONSTRUCTION-OF-GENOME-SCALE-METABOLIC-MODEL), a genome-scale metabolic model of Enterobacter hormaechei. It holds 11 reactions and 3 genes.

1. ATP:adenosine 5'-phosphotransferase (rxn00134_c0), EC 2.7.1.74
   ATP + Adenosine => H+ + ADP + AMP  (cytosol)

2. ATP:thymidine 5'-phosphotransferase (rxn01143_c0), EC 2.7.1.145, 2.7.1.21, 2.7.1.75
   ATP + Thymidine => H+ + ADP + dTMP  (cytosol)
   Genes: NZ_CP035385_1_2653681_2653073

3. TMDSf (rxn11007_c0), EC 2.1.1.45
   5-10-Methylenetetrahydrofolate + dUMP + FMNH2 <=> H+ + FMN + Tetrahydrofolate + dTMP  (cytosol)
   Genes: NZ_CP035385_1_3764531_3763740

4. ATP:deoxycitidine 5'-phosphotransferase (rxn01220_c0), EC 2.7.1.74
   ATP + Deoxycytidine => H+ + ADP + dCMP  (cytosol)

5. Cytidine aminohydrolase (rxn01368_c0), EC 3.5.4.5, 3.5.4.14
   H2O + H+ + Cytidine => NH3 + Uridine  (cytosol)
   Genes: NZ_CP035385_1_3177343_3178221

6. NTP:deoxycitidine 5'-phosphotransferase (rxn01668_c0), EC 2.7.1.74
   NTP + Deoxycytidine => H+ + NDP + dCMP  (cytosol)

7. Deoxycytidine aminohydrolase (rxn01800_c0), EC 3.5.4.5, 3.5.4.14
   H2O + H+ + Deoxycytidine => NH3 + Deoxyuridine  (cytosol)
   Genes: NZ_CP035385_1_3177343_3178221

8. ATP:deoxyuridine 5'-phosphotransferase (rxn01518_c0), EC 2.7.1.145, 2.7.1.21, 2.7.1.75
   ATP + Deoxyuridine => H+ + ADP + dUMP  (cytosol)
   Genes: NZ_CP035385_1_2653681_2653073

9. 5,10-Methylenetetrahydrofolate:dUMP C-methyltransferase (rxn01520_c0), EC 2.1.1.45
   5-10-Methylenetetrahydrofolate + dUMP => Dihydrofolate + dTMP  (cytosol)
   Genes: NZ_CP035385_1_3764531_3763740

10. 5'-deoxy-5-fluorocytidine aminohydrolase (rxn11749_c0), EC 3.5.4.5, 3.5.4.14
   H2O + H+ + 5'-Deoxy-5-fluorocytidine => NH3 + Doxifluridine  (cytosol)
   Genes: NZ_CP035385_1_3177343_3178221

11. ATP:5-fluorodeoxyuridine 5'-phosphotransferase (rxn11761_c0), EC 2.7.1.145, 2.7.1.21, 2.7.1.75
   ATP + Floxuridine => ADP + 5-Fluorodeoxyuridine monophosphate  (cytosol)
   Genes: NZ_CP035385_1_2653681_2653073